M_xanthus_model_V4 (BondonMickael/M_xanthus-E_coli-Predation): biotin biosynthesis I
Organism: an organism or community that the file does not name
8 reactions and 15 genes.
The model file names no subsystems; reactions are grouped by the subsystem or pathway that their identifiers have in BiGG, VMH, KEGG or MetaCyc, so a group may be only a fragment of its pathway.

reaction | equation | compartment | EC | gene rule | PMID
rxn47768_c: 3-oxo-glutaryl-[acp] methyl ester synthase [c] | Malonyl-acp-methyl-ester + H+ + Malonyl-acyl-carrierprotein- <=> 3-Ketoglutaryl-ACP-methyl-ester + ACP + CO2 | cytosol | - | (MXAN_6401 and MXAN_4768 and MXAN_6395 and MXAN_5868 and MXAN_6400 and MXAN_2476 and MXAN_6396) or (MXAN_1814 and MXAN_2097) | -
rxn21857_c: 3-oxo-glutaryl-[acp] methyl ester reductase | 3-Ketoglutaryl-ACP-methyl-ester + H+ + NADPH <=> 3-Hydroxyglutaryl-ACP-methyl-ester + NADP | cytosol | 1.1.1.100 | MXAN_4770 | -
rxn21858_c: RXN-11477 | 3-Hydroxyglutaryl-ACP-methyl-ester => Enoylglutaryl-ACP-methyl-esters + H2O | cytosol | 4.2.1.59 | MXAN_6393 and MXAN_4725 and MXAN_6397 | -
rxn21859_c: RXN-11478 | Enoylglutaryl-ACP-methyl-esters + H+ + NADPH <=> Glutaryl-ACP-methyl-esters + NADP | cytosol | 1.3.1.10 | MXAN_6034 | -
rxn21861_c: 3-oxo-pimeloyl-[acp] methyl ester reductase | 3-Ketopimeloyl-ACP-methyl-esters + H+ + NADPH <=> 3-hydroxypimeloyl-ACP-methyl-esters + NADP | cytosol | 1.1.1.100 | MXAN_4770 or MXAN_4770 | -
rxn21862_c: RXN-11481 | 3-hydroxypimeloyl-ACP-methyl-esters => Enoylpimeloyl-ACP-methyl-esters + H2O | cytosol | 4.2.1.59 | MXAN_6393 and MXAN_4725 and MXAN_6397 | -
rxn21863_c: RXN-11482 | Enoylpimeloyl-ACP-methyl-esters + H+ + NADPH <=> Pimelyl-[acyl-carrier protein] methyl ester + NADP | cytosol | 1.3.1.10 | MXAN_6034 | -
rxn17731_c: biotin synthase [c] | 2 S-Adenosyl-L-methionine + L-Cysteine + Dethiobiotin => L-Alanine + BIOT + 2 5'-Deoxyadenosine + 2 L-Methionine | cytosol | 2.8.1.6 | MXAN_1257 | -